A KEGG organism pathway
Organism: Enterococcus devriesei (Prokaryotes > Bacteria > Bacilli > Enterococcus)
Genes are placed on KEGG's reference pathway by orthology. The organism may not use every step.
Only part of this genome's gene assignments is listed here.

Reaction sequence 1
1. UMP <=> UDP. ATP + UMP <=> ADP + UDP (R00158, EC 2.7.4.22). Catalysed by uridylate kinase: pyrH (AAEO79_08295).
2. UDP <=> UTP. ATP + UDP <=> ADP + UTP (R00156, EC 2.7.4.6). Catalysed by nucleoside-diphosphate kinase: ndk (AAEO79_13855).
3. UTP => CTP. ATP + UTP + Ammonia <=> ADP + Orthophosphate + CTP (R00571, EC 6.3.4.2). Catalysed by CTP synthase: AAEO79_04910. Alternatively: ATP + UTP + L-Glutamine + H2O <=> ADP + Orthophosphate + CTP + L-Glutamate (R00573, EC 6.3.4.2). Catalysed by CTP synthase: AAEO79_04910.
4. CTP <=> CDP. ATP + CDP <=> ADP + CTP (R00570, EC 2.7.4.6). Catalysed by nucleoside-diphosphate kinase: ndk.

Reaction sequence 2
1. Pantothenate => D-4'-Phosphopantothenate. ATP + Pantothenate <=> ADP + D-4'-Phosphopantothenate (R03018, EC 2.7.1.33). Catalysed by type I pantothenate kinase: coaA (AAEO79_12100).
2. D-4'-Phosphopantothenate => (R)-4'-Phosphopantothenoyl-L-cysteine. CTP + D-4'-Phosphopantothenate + L-Cysteine <=> CMP + Diphosphate + (R)-4'-Phosphopantothenoyl-L-cysteine (R04231, EC 6.3.2.5). Catalysed by phosphopantothenate---cysteine ligase (CTP): AAEO79_04215.
3. (R)-4'-Phosphopantothenoyl-L-cysteine => Pantetheine 4'-phosphate. (R)-4'-Phosphopantothenoyl-L-cysteine <=> Pantetheine 4'-phosphate + CO2 (R03269, EC 4.1.1.36). Catalysed by phosphopantothenoylcysteine decarboxylase: coaC (AAEO79_04210).
4. Pantetheine 4'-phosphate => Dephospho-CoA. ATP + Pantetheine 4'-phosphate <=> Diphosphate + Dephospho-CoA (R03035, EC 2.7.7.3). Catalysed by pantetheine-phosphate adenylyltransferase: coaD (AAEO79_07005).
5. Dephospho-CoA => CoA. ATP + Dephospho-CoA <=> ADP + CoA (R00130, EC 2.7.1.24). Catalysed by dephospho-CoA kinase: coaE (AAEO79_07260).

Reaction sequence 3
1. IMP => N6-(1,2-Dicarboxyethyl)-AMP. GTP + IMP + L-Aspartate <=> GDP + Orthophosphate + N6-(1,2-Dicarboxyethyl)-AMP (R01135, EC 6.3.4.4). Catalysed by adenylosuccinate synthase: AAEO79_00065.
2. N6-(1,2-Dicarboxyethyl)-AMP => AMP. N6-(1,2-Dicarboxyethyl)-AMP <=> Fumarate + AMP (R01083, EC 4.3.2.2). Catalysed by adenylosuccinate lyase: purB (AAEO79_07160).
3. AMP => ADP. ATP + AMP <=> 2 ADP (R00127, EC 2.7.4.3). Catalysed by adenylate kinase: AAEO79_00845.
4. ADP => ATP. ATP + NDP <=> ADP + Nucleoside triphosphate (R00331, EC 2.7.4.6). Catalysed by nucleoside-diphosphate kinase: ndk.

Reaction sequence 4
1. Tetrahydrofolate => 5,10-Methylenetetrahydrofolate. 5,10-Methylenetetrahydrofolate + Glycine + H2O <=> Tetrahydrofolate + L-Serine (R00945, EC 2.1.2.1). Catalysed by glycine hydroxymethyltransferase: glyA (AAEO79_09655).
2. 5,10-Methylenetetrahydrofolate <=> 5,10-Methenyltetrahydrofolate. 5,10-Methylenetetrahydrofolate + NADP+ <=> 5,10-Methenyltetrahydrofolate + NADPH (R01220, EC 1.5.1.5). Catalysed by methylenetetrahydrofolate dehydrogenase (NADP+) / methenyltetrahydrofolate cyclohydrolase: AAEO79_09145.
3. 5,10-Methenyltetrahydrofolate <=> 10-Formyltetrahydrofolate. 5,10-Methenyltetrahydrofolate + H2O <=> 10-Formyltetrahydrofolate + H+ (R01655, EC 3.5.4.9). Catalysed by methylenetetrahydrofolate dehydrogenase (NADP+) / methenyltetrahydrofolate cyclohydrolase: AAEO79_09145.
4. 10-Formyltetrahydrofolate => Tetrahydrofolate. Tetrahydrofolate + Formate + ATP <=> ADP + Orthophosphate + 10-Formyltetrahydrofolate (R00943, EC 6.3.4.3). Catalysed by formate--tetrahydrofolate ligase: AAEO79_06585.

Reaction sequence 5 (genes listed for only part of it)
1. Malonyl-[acyl-carrier protein] => Malonyl-[acp] methyl ester. Reaction R09543.
2. Malonyl-[acp] methyl ester => 3-Ketoglutaryl-[acp] methyl ester. Malonyl-[acp] methyl ester + Malonyl-[acyl-carrier protein] <=> 3-Ketoglutaryl-[acp] methyl ester + CO2 + Acyl-carrier protein (R10115, EC 2.3.1.179). Catalysed by 3-oxoacyl-[acyl-carrier-protein] synthase II: fabF (AAEO79_08605).
3. 3-Ketoglutaryl-[acp] methyl ester => 3-Hydroxyglutaryl-[acp] methyl ester. 3-Ketoglutaryl-[acp] methyl ester + NADPH + H+ <=> 3-Hydroxyglutaryl-[acp] methyl ester + NADP+ (R10116, EC 1.1.1.100). Catalysed by 3-oxoacyl-[acyl-carrier protein] reductase: AAEO79_00525, AAEO79_03170, fabG (AAEO79_08610).
4. 3-Hydroxyglutaryl-[acp] methyl ester => Enoylglutaryl-[acp] methyl ester. 3-Hydroxyglutaryl-[acp] methyl ester <=> Enoylglutaryl-[acp] methyl ester + H2O (R10117, EC 4.2.1.59). Catalysed by 3-hydroxyacyl-[acyl-carrier-protein] dehydratase: fabZ (AAEO79_06405), fabZ (AAEO79_08595).
5. Enoylglutaryl-[acp] methyl ester => Glutaryl-[acp] methyl ester. Enoylglutaryl-[acp] methyl ester + NADPH + H+ <=> Glutaryl-[acp] methyl ester + NADP+ (R10118, EC 1.3.1.10). Catalysed by enoyl-[acyl-carrier protein] reductase I: fabI (AAEO79_06400).
6. Glutaryl-[acp] methyl ester => 3-Ketopimeloyl-[acp] methyl ester. Glutaryl-[acp] methyl ester + Malonyl-[acyl-carrier protein] <=> 3-Ketopimeloyl-[acp] methyl ester + CO2 + Acyl-carrier protein (R10119, EC 2.3.1.179). Catalysed by 3-oxoacyl-[acyl-carrier-protein] synthase II: fabF.
7. 3-Ketopimeloyl-[acp] methyl ester => 3-Hydroxypimeloyl-[acp] methyl ester. 3-Ketopimeloyl-[acp] methyl ester + NADPH + H+ <=> 3-Hydroxypimeloyl-[acp] methyl ester + NADP+ (R10120, EC 1.1.1.100). Catalysed by 3-oxoacyl-[acyl-carrier protein] reductase: AAEO79_00525, AAEO79_03170, fabG.
8. 3-Hydroxypimeloyl-[acp] methyl ester => Enoylpimeloyl-[acp] methyl ester. 3-Hydroxypimeloyl-[acp] methyl ester <=> Enoylpimeloyl-[acp] methyl ester + H2O (R10121, EC 4.2.1.59). Catalysed by 3-hydroxyacyl-[acyl-carrier-protein] dehydratase: fabZ.
9. Enoylpimeloyl-[acp] methyl ester => Pimeloyl-[acyl-carrier protein] methyl ester. Enoylpimeloyl-[acp] methyl ester + NADPH + H+ <=> Pimeloyl-[acyl-carrier protein] methyl ester + NADP+ (R10122, EC 1.3.1.10). Catalysed by enoyl-[acyl-carrier protein] reductase I: fabI.
10. Pimeloyl-[acyl-carrier protein] methyl ester => Pimeloyl-[acyl-carrier protein]. Reaction R09725.

Reaction sequence 6
1. L-Glutamine => Carbamoyl phosphate. 2 ATP + L-Glutamine + HCO3- + H2O <=> 2 ADP + Orthophosphate + L-Glutamate + Carbamoyl phosphate (R00575, EC 6.3.5.5). Catalysed by carbamoyl-phosphate synthase large subunit: carB (AAEO79_06650); carbamoyl-phosphate synthase small subunit: AAEO79_06645.
2. Carbamoyl phosphate => N-Carbamoyl-L-aspartate. Carbamoyl phosphate + L-Aspartate <=> Orthophosphate + N-Carbamoyl-L-aspartate (R01397, EC 2.1.3.2). Catalysed by aspartate carbamoyltransferase catalytic subunit: AAEO79_06635.
3. N-Carbamoyl-L-aspartate => (S)-Dihydroorotate. (S)-Dihydroorotate + H2O <=> N-Carbamoyl-L-aspartate (R01993, EC 3.5.2.3). Catalysed by dihydroorotase: AAEO79_06640, AAEO79_10845.
4. (S)-Dihydroorotate => Orotate. (S)-Dihydroorotate + NAD+ <=> Orotate + H+ + NADH (R01869, EC 1.3.1.14). Catalysed by dihydroorotate dehydrogenase (NAD+) catalytic subunit: AAEO79_06660.
5. Orotate + 5-Phospho-alpha-D-ribose 1-diphosphate => Orotidine 5'-phosphate. Orotidine 5'-phosphate + Diphosphate <=> Orotate + 5-Phospho-alpha-D-ribose 1-diphosphate (R01870, EC 2.4.2.10). Catalysed by orotate phosphoribosyltransferase: pyrE (AAEO79_06670).
6. Orotidine 5'-phosphate => UMP. Orotidine 5'-phosphate <=> UMP + CO2 (R00965, EC 4.1.1.23). Catalysed by orotidine-5'-phosphate decarboxylase: pyrF (AAEO79_06665).

Further reactions
  L-Glutamate => L-Glutamyl-tRNA(Glu). tRNA(Glu) + L-Glutamate + ATP <=> L-Glutamyl-tRNA(Glu) + Diphosphate + AMP (R05578, EC 6.1.1.24). Catalysed by nondiscriminating glutamyl-tRNA synthetase: gltX (AAEO79_00450).
  Coproporphyrinogen III => Protoporphyrinogen IX. Coproporphyrinogen III + 2 S-Adenosyl-L-methionine <=> Protoporphyrinogen IX + 2 CO2 + 2 L-Methionine + 2 5'-Deoxyadenosine (R06895, EC 1.3.98.3). Catalysed by oxygen-independent coproporphyrinogen III oxidase: hemW (AAEO79_05120).
  Protoporphyrin => Heme. Protoporphyrin + Fe2+ <=> Heme + 2 H+ (R00310, EC 4.98.1.1). Catalysed by protoporphyrin/coproporphyrin ferrochelatase: hemH (AAEO79_06320).
  5-Amino-6-(5'-phospho-D-ribitylamino)uracil => 5-Amino-6-(1-D-ribitylamino)uracil. 5-Amino-6-(5'-phospho-D-ribitylamino)uracil + H2O <=> 5-Amino-6-(1-D-ribitylamino)uracil + Orthophosphate (R07280, EC 3.1.3.104). Catalysed by 5-amino-6-(5-phospho-D-ribitylamino)uracil phosphatase: AAEO79_07730.
  Riboflavin => FMN. ATP + Riboflavin <=> ADP + FMN (R00549, EC 2.7.1.26). Catalysed by riboflavin kinase / FMN adenylyltransferase: ribF (AAEO79_08185).
  FMN => FAD. ATP + FMN <=> Diphosphate + FAD (R00161, EC 2.7.7.2). Catalysed by riboflavin kinase / FMN adenylyltransferase: ribF.
  Adenylyl-[sulfur-carrier protein] => Thiocarboxy-[sulfur-carrier protein]. [Enzyme]-S-sulfanylcysteine + Adenylyl-[sulfur-carrier protein] + Reduced acceptor <=> AMP + Thiocarboxy-[sulfur-carrier protein] + [Enzyme]-cysteine + Acceptor (R07461, EC 2.8.1.4). Catalysed by tRNA uracil 4-sulfurtransferase: thiI (AAEO79_02715).
  4-Amino-2-methyl-5-(phosphooxymethyl)pyrimidine => 4-Amino-5-hydroxymethyl-2-methylpyrimidine diphosphate. ATP + 4-Amino-2-methyl-5-(phosphooxymethyl)pyrimidine <=> ADP + 4-Amino-5-hydroxymethyl-2-methylpyrimidine diphosphate (R04509, EC 2.7.4.7). Catalysed by hydroxymethylpyrimidine/phosphomethylpyrimidine kinase: thiD (AAEO79_12690).
  4-Amino-5-hydroxymethyl-2-methylpyrimidine diphosphate + 2-(2-Carboxy-4-methylthiazol-5-yl)ethyl phosphate => Thiamin monophosphate. 4-Amino-5-hydroxymethyl-2-methylpyrimidine diphosphate + 2-(2-Carboxy-4-methylthiazol-5-yl)ethyl phosphate <=> Thiamin monophosphate + Diphosphate + CO2 (R10712, EC 2.5.1.3). Catalysed by thiamine-phosphate pyrophosphorylase: thiE (AAEO79_12695).
  1,4-Dihydroxy-2-naphthoate + all-trans-Polyprenyl diphosphate => Demethylmenaquinol. all-trans-Polyprenyl diphosphate + 1,4-Dihydroxy-2-naphthoate <=> Demethylmenaquinol + Diphosphate + CO2 (R10757, EC 2.5.1.74). Catalysed by 1,4-dihydroxy-2-naphthoate polyprenyltransferase: AAEO79_01955, AAEO79_06310.
  Coproporphyrin III => Fe-coproporphyrin III. Fe-coproporphyrin III + 2 H+ <=> Coproporphyrin III + Fe2+ (R11329, EC 4.99.1.9). Catalysed by protoporphyrin/coproporphyrin ferrochelatase: hemH.
  Nicotinate D-ribonucleotide => Deamino-NAD+. ATP + Nicotinate D-ribonucleotide <=> Diphosphate + Deamino-NAD+ (R03005, EC 2.7.7.18). Catalysed by nicotinate-nucleotide adenylyltransferase: AAEO79_08515.
  Deamino-NAD+ => NAD+. ATP + Deamino-NAD+ + Ammonia <=> AMP + Diphosphate + NAD+ (R00189, EC 6.3.1.5). Catalysed by NAD+ synthase: nadE (AAEO79_09785).
  D-Fructose 6-phosphate => D-Mannose 6-phosphate. D-Mannose 6-phosphate <=> D-Fructose 6-phosphate (R00772, EC 5.3.1.8). Catalysed by mannose-6-phosphate isomerase: manA (AAEO79_09710).
  Dihydropteroate => Dihydrofolate. ATP + Dihydropteroate + L-Glutamate <=> ADP + Orthophosphate + Dihydrofolate (R02237, EC 6.3.2.12, 6.3.2.17). Catalysed by dihydrofolate synthase / folylpolyglutamate synthase: AAEO79_02730.
  Dihydrofolate <=> Tetrahydrofolate. Tetrahydrofolate + NAD+ <=> Dihydrofolate + NADH + H+ (R00936, EC 1.5.1.3). Catalysed by dihydrofolate reductase: AAEO79_05320.
  Dihydrofolate <=> Tetrahydrofolate. Tetrahydrofolate + NADP+ <=> Dihydrofolate + NADPH + H+ (R00939, EC 1.5.1.3). Catalysed by dihydrofolate reductase: AAEO79_05320.
  D-Glucose 1-phosphate => UDP-glucose. UTP + D-Glucose 1-phosphate <=> Diphosphate + UDP-glucose (R00289, EC 2.7.7.9). Catalysed by UTP--glucose-1-phosphate uridylyltransferase: galU (AAEO79_03120).
  2-Oxo-3-hydroxy-4-phosphobutanoate <=> O-Phospho-4-hydroxy-L-threonine. O-Phospho-4-hydroxy-L-threonine + 2-Oxoglutarate <=> 2-Oxo-3-hydroxy-4-phosphobutanoate + L-Glutamate (R05085, EC 2.6.1.52). Catalysed by phosphoserine aminotransferase: serC (AAEO79_15165).
  2-Dehydropantoate => (R)-Pantoate. (R)-Pantoate + NADP+ <=> 2-Dehydropantoate + NADPH + H+ (R02472, EC 1.1.1.169). Catalysed by 2-dehydropantoate 2-reductase: AAEO79_04005.
  Thiamin monophosphate => Thiamine. Thiamin monophosphate + H2O <=> Thiamine + Orthophosphate (R02135, EC 3.1.3.1). Catalysed by alkaline phosphatase: AAEO79_14690.
  Thiamine => Thiamin diphosphate. ATP + Thiamine <=> AMP + Thiamin diphosphate (R00619, EC 2.7.6.2). Catalysed by thiamine pyrophosphokinase: AAEO79_11700.
  L-Valine <=> 3-Methyl-2-oxobutanoic acid. L-Valine + 2-Oxoglutarate <=> 3-Methyl-2-oxobutanoic acid + L-Glutamate (R01214, EC 2.6.1.42). Catalysed by branched-chain amino acid aminotransferase: AAEO79_06385.
  Dihydrolipoylprotein => Enzyme N6-(dihydrolipoyl)lysine. Dihydrolipoylprotein + Lipoyl-carrier protein E2 <=> Glycine cleavage system H + Enzyme N6-(dihydrolipoyl)lysine (R12432, EC 2.3.1.204). Catalysed by lipoyl-[GcvH]:protein N-lipoyltransferase: AAEO79_04775.
  7,8-Dihydroneopterin 3'-triphosphate => 7,8-Dihydroneopterin. 7,8-Dihydroneopterin 3'-triphosphate + 3 H2O <=> 7,8-Dihydroneopterin + 3 Orthophosphate (R04620, EC 3.1.3.1). Catalysed by alkaline phosphatase: AAEO79_14690.
  4-Methyl-5-(2-phosphooxyethyl)thiazole + 4-Amino-5-hydroxymethyl-2-methylpyrimidine diphosphate => Thiamin monophosphate. 4-Amino-5-hydroxymethyl-2-methylpyrimidine diphosphate + 4-Methyl-5-(2-phosphooxyethyl)thiazole <=> Diphosphate + Thiamin monophosphate (R03223, EC 2.5.1.3). Catalysed by thiamine-phosphate pyrophosphorylase: thiE.
  NAD+ => NADP+. ATP + NAD+ <=> ADP + NADP+ (R00104, EC 2.7.1.23). Catalysed by NAD+ kinase: AAEO79_03840.
  Dihydrofolate <=> Folate. Dihydrofolate + NAD+ <=> Folate + NADH + H+ (R02235, EC 1.5.1.3). Catalysed by dihydrofolate reductase: AAEO79_05320.
  Folate => Tetrahydrofolate. Tetrahydrofolate + 2 NAD+ <=> Folate + 2 NADH + 2 H+ (R00937, EC 1.5.1.3). Catalysed by dihydrofolate reductase: AAEO79_05320.
  Tetrahydrofolate <=> THF-L-glutamate. ATP + Tetrahydrofolate + L-Glutamate <=> ADP + Orthophosphate + THF-L-glutamate (R00942, EC 6.3.2.17). Catalysed by dihydrofolate synthase / folylpolyglutamate synthase: AAEO79_02730.
  Folate => Tetrahydrofolate. Tetrahydrofolate + 2 NADP+ <=> Folate + 2 NADPH + 2 H+ (R00940, EC 1.5.1.3). Catalysed by dihydrofolate reductase: AAEO79_05320.
  Dihydrofolate <=> Folate. Dihydrofolate + NADP+ <=> Folate + NADPH + H+ (R02236, EC 1.5.1.3). Catalysed by dihydrofolate reductase: AAEO79_05320.
  Thiamine => 5-(2-Hydroxyethyl)-4-methylthiazole + 4-Amino-5-hydroxymethyl-2-methylpyrimidine. Thiamine + H2O <=> 4-Amino-5-hydroxymethyl-2-methylpyrimidine + 5-(2-Hydroxyethyl)-4-methylthiazole + H+ (R02133, EC 3.5.99.2). Catalysed by thiaminase (transcriptional activator TenA): tenA (AAEO79_05110).
  4-Amino-5-hydroxymethyl-2-methylpyrimidine => 4-Amino-2-methyl-5-(phosphooxymethyl)pyrimidine. ATP + 4-Amino-5-hydroxymethyl-2-methylpyrimidine <=> ADP + 4-Amino-2-methyl-5-(phosphooxymethyl)pyrimidine (R03471, EC 2.7.1.49). Catalysed by hydroxymethylpyrimidine/phosphomethylpyrimidine kinase: thiD.
  5-(2-Hydroxyethyl)-4-methylthiazole => 4-Methyl-5-(2-phosphooxyethyl)thiazole. ATP + 5-(2-Hydroxyethyl)-4-methylthiazole <=> ADP + 4-Methyl-5-(2-phosphooxyethyl)thiazole (R04448, EC 2.7.1.50). Catalysed by hydroxyethylthiazole kinase: AAEO79_12700.
  Enzyme N6-(dihydrolipoyl)lysine <=> Enzyme N6-(lipoyl)lysine. Enzyme N6-(dihydrolipoyl)lysine + NAD+ <=> Enzyme N6-(lipoyl)lysine + NADH + H+ (R07618, EC 1.8.1.4). Catalysed by dihydrolipoyl dehydrogenase: lpdA (AAEO79_00335), lpdA (AAEO79_07065).
  Pyridoxal <=> Pyridoxal phosphate. ATP + Pyridoxal <=> ADP + Pyridoxal phosphate (R00174, EC 2.7.1.35). Catalysed by pyridoxine kinase: AAEO79_06785, thiD (AAEO79_15905).
  L-Methionine => S-Adenosyl-L-methionine. Orthophosphate + Diphosphate + S-Adenosyl-L-methionine <=> ATP + L-Methionine + H2O (R00177, EC 2.5.1.6). Catalysed by S-adenosylmethionine synthetase: metK (AAEO79_11445).
  Nicotinate => Nicotinate D-ribonucleotide. Nicotinate D-ribonucleotide + Diphosphate + ADP + Orthophosphate <=> Nicotinate + 5-Phospho-alpha-D-ribose 1-diphosphate + ATP + H2O + H+ (R01724, EC 6.3.4.21). Catalysed by nicotinate phosphoribosyltransferase: AAEO79_09790.
  Pyridoxine <=> Pyridoxine phosphate. ATP + Pyridoxine <=> ADP + Pyridoxine phosphate (R01909, EC 2.7.1.35). Catalysed by pyridoxine kinase: AAEO79_06785, thiD.
  L-Cysteine => [Enzyme]-S-sulfanylcysteine. [Enzyme]-cysteine + L-Cysteine <=> [Enzyme]-S-sulfanylcysteine + L-Alanine (R07460, EC 2.8.1.7). Catalysed by cysteine desulfurase: AAEO79_02710, AAEO79_03480.
  Octanoic acid => [Lipoyl-carrier protein E2]-N6-octanoyl-L-lysine. ATP + Octanoic acid + Lipoyl-carrier protein E2 <=> [Lipoyl-carrier protein E2]-N6-octanoyl-L-lysine + AMP + Diphosphate (R12429, EC 6.3.1.20). Catalysed by lipoate---protein ligase: AAEO79_10235.
  7,8-Dihydrobiopterin => Tetrahydrobiopterin. Tetrahydrobiopterin + NADP+ <=> 7,8-Dihydrobiopterin + NADPH + H+ (R11765, EC 1.5.1.3). Catalysed by dihydrofolate reductase: AAEO79_05320.
  THF-polyglutamate <=> THF-polyglutamate. ATP + THF-polyglutamate(n) + L-Glutamate <=> ADP + Orthophosphate + THF-polyglutamate(n+1) (R04241, EC 6.3.2.17). Catalysed by dihydrofolate synthase / folylpolyglutamate synthase: AAEO79_02730.

This pathway is Biosynthesis of cofactors - Enterococcus devriesei.
KEGG pathway ede01240
Class: Pathway map

Modules complete in this genome
  Adenine ribonucleotide biosynthesis, IMP => ADP,ATP (M00049)
  Pyrimidine ribonucleotide biosynthesis, UMP => UDP/UTP,CDP/CTP (M00052)
  C1-unit interconversion, prokaryotes (M00140)
  Coenzyme A biosynthesis, pantothenate => CoA (M00120)
